# Cardiolipin Biosynthesis CL(10:0/10:0/i-19:0/i-24:0) (SMP0175841, PW177533)

Organism: Homo sapiens
Category: Metabolic

## Reactions among these elements
1. Dihydroxyacetone phosphate + NADH => Glycerol 3-phosphate + NAD; catalyst: Glycerol-3-phosphate dehydrogenase [NAD(+)], cytoplasmic (GPD1)
2. Decanoyl-CoA + Glycerol 3-phosphate => Coenzyme A + LysoPA(10:0/0:0); catalyst: Glycerol-3-phosphate acyltransferase (GPAM), glycerol-3-phosphate acyltransferase
3. LysoPA(10:0/0:0) + Decanoyl-CoA => Coenzyme A + PA(10:0/10:0); catalyst: 1-Acyl-sn-glycerol-3-phosphate acyltransferase epsilon

## Proteins
Glycerol-3-phosphate dehydrogenase [NAD(+)], cytoplasmic (GPD1, P21695); 1-Acyl-sn-glycerol-3-phosphate acyltransferase epsilon (AGPAT5, Q9NUQ2); Phosphatidate cytidylyltransferase 2 (CDS2, O95674); CDP-diacylglycerol--glycerol-3-phosphate 3-phosphatidyltransferase, mitochondrial (PGS1, Q32NB8); Phosphatidylglycerophosphatase and protein-tyrosine phosphatase 1 (PTPMT1, Q8WUK0); Cardiolipin synthase (CRLS1, Q9UJA2); Glycerol-3-phosphate acyltransferase

## Genes in the diagram
GPAM

## Metabolites
CDP-DG(10:0/10:0); CDP-DG(i-19:0/i-24:0); Coenzyme A; Cytidine monophosphate; Cytidine triphosphate; Decanoyl-CoA; Dihydroxyacetone phosphate; Glycerol 3-phosphate; Hydrogen Ion; LysoPA(10:0/0:0); NAD; NADH; PA(10:0/10:0); PG(16:0/16:0); PGP(10:0/10:0); Phosphate; Pyrophosphate; Water

## Summary
Cardiolipin (CL) is an important component of the inner mitochondrial membrane where it constitutes about 20% of the total lipid composition. It is essential for the optimal function of numerous enzymes that are involved in mitochondrial energy metabolism (Wikipedia). Cardiolipin biosynthesis occurs mainly in the mitochondria, but there also exists an alternative synthesis route for CDP-diacylglycerol that takes place in the endoplasmic reticulum. This second route may supplement this pathway. All membrane-localized enzymes are coloured dark green in the image. First, dihydroxyacetone phosphate (or glycerone phosphate) from glycolysis is used by the cytosolic enzyme glycerol-3-phosphate dehydrogenase [NAD(+)] to synthesize sn-glycerol 3-phosphate. Second, the mitochondrial outer membrane enzyme glycerol-3-phosphate acyltransferase esterifies an acyl-group to the sn-1 position of sn-glycerol 3-phosphate to form 1-acyl-sn-glycerol 3-phosphate (lysophosphatidic acid or LPA). Third, the enzyme 1-acyl-sn-glycerol-3-phosphate acyltransferase converts LPA into phosphatidic acid (PA or 1,2-diacyl-sn-glycerol 3-phosphate) by esterifying an acyl-group to the sn-2 position of the glycerol backbone. PA is then transferred to the inner mitochondrial membrane to continue cardiolipin synthesis. Fourth, magnesium-dependent phosphatidate cytidylyltransferase catalyzes the conversion of PA into CDP-diacylglycerol. Fifth, CDP-diacylglycerol--glycerol-3-phosphate 3-phosphatidyltransferase synthesizes phosphatidylglycerophosphate (PGP). Sixth, phosphatidylglycerophosphatase and protein-tyrosine phosphatase dephosphorylates PGP to form phosphatidylglycerol (PG). Last, cardiolipin synthase catalyzes the synthesis of cardiolipin by transferring a phosphatidyl group from a second CDP-diacylglycerol to PG. It requires a divalent metal cation cofactor.

## References
PMID 16678169, PMID 21173190, PMID 22409430, PMID 18238778, PMID 16460752, PMID 24549054, PMID 7772607, PMID 14702039, PMID 17974005